Pyruvate metabolism in Enterococcus faecalis TX0104
Subsystem of AGORA 1.03 Enterococcus faecalis TX0104, a genome-scale metabolic model of Enterococcus faecalis TX0104. It holds 19 reactions and 25 genes.

1. acetaldehyde dehydrogenase (acetylating) (ACALD), EC 1.2.1.10
   acetaldehyde + Coenzyme A + Nicotinamide adenine dinucleotide <=> Acetyl-CoA + proton + Nicotinamide adenine dinucleotide - reduced  (cytosol)
   Genes: 491074.3.peg.1946

2. Acetyl-CoA:carbon-dioxide ligase (ADP-forming) (ACCOACL)
   Acetyl-CoA + Carboxybiotin-carboxyl-carrier protein => Holocarboxylase (biotin covalent bound to Lys residue of apoC) + Malonyl-CoA  (cytosol)
   Genes: 491074.3.peg.705 and 491074.3.peg.706

3. Pyruvate-flavodoxin oxidoreductase (EC 1.2.7.-) (POR4)
   Acetyl-CoA + carbon dioxide + Reduced ferredoxin <=> Coenzyme A + Oxidized ferredoxin + proton + pyruvate  (cytosol)
   Genes: 491074.3.peg.2539 or 491074.3.peg.876

4. D-Lactate Dehydrogenase (LDH_D), EC 1.1.1.28
   (R)-lactate + Nicotinamide adenine dinucleotide <=> proton + Nicotinamide adenine dinucleotide - reduced + pyruvate  (cytosol)
   Genes: 491074.3.peg.1415

5. pyruvate formate lyase (PFL), EC 2.3.1.54
   Coenzyme A + pyruvate => Acetyl-CoA + Formate  (cytosol)
   Genes: 491074.3.peg.230 and 491074.3.peg.231

6. phosphotransacetylase (PTAr), EC 2.3.1.8
   Acetyl-CoA + hydrogenphosphate <=> Acetyl phosphate + Coenzyme A  (cytosol)
   Genes: 491074.3.peg.1996

7. acetate kinase (ACKr), EC 2.7.2.1, 2.7.2.15
   acetate + ATP <=> Acetyl phosphate + ADP  (cytosol)
   Genes: 491074.3.peg.1560

8. alcohol dehydrogenase (glycerol) (ALCD19), EC 1.1.1.21, 1.1.1.72
   D-Glyceraldehyde + proton + Nicotinamide adenine dinucleotide - reduced <=> Glycerol + Nicotinamide adenine dinucleotide  (cytosol)
   Genes: 491074.3.peg.1946 or 491074.3.peg.252 or 491074.3.peg.454 or 491074.3.peg.790

9. alcohol dehydrogenase (butanol) (ALCD4), EC 1.1.1, 1.1.1.-
   butanol + Nicotinamide adenine dinucleotide <=> Butanal + proton + Nicotinamide adenine dinucleotide - reduced  (cytosol)
   Genes: 491074.3.peg.2827

10. Dihydroxyacetone phosphotransferase (DHAPT), EC 2.7.1.121
   glycerone + Phosphoenolpyruvate => Dihydroxyacetone phosphate + pyruvate  (cytosol)
   Genes: 491074.3.peg.55 and 491074.3.peg.56 and 491074.3.peg.57 and 491074.3.peg.58

11. Methylglyoxal Synthase (MGSA), EC 4.2.3.3
   Dihydroxyacetone phosphate => methylglyoxal + hydrogenphosphate  (cytosol)
   Genes: 491074.3.peg.1986

12. Lactoylglutathione Lyase (LGTHL), EC 4.4.1.5
   Reduced glutathione + methylglyoxal => (R)-S-lactoylglutathionate(1-)  (cytosol)
   Genes: 491074.3.peg.518

13. Hydroxyacylglutathione Hydrolase (GLYOX), EC 3.1.2.6
   Water + (R)-S-lactoylglutathionate(1-) => Reduced glutathione + proton + (R)-lactate  (cytosol)
   Genes: 491074.3.peg.965

14. D-Lactate dehydrogenase irreversible (D_LACD)
   2 Ferricytochrome c + (R)-lactate => 2 Ferrocytochrome C + 2 proton + pyruvate  (cytosol)
   Genes: 491074.3.peg.1415

15. D-lactate dehydrogenase (LDH_D2)
   (R)-lactate + Ubiquinone-8 => pyruvate + Ubiquinol-8  (cytosol)
   Genes: 491074.3.peg.1415

16. Lactaldehyde Dehydrogenase (LCADi), EC 1.2.1.22
   Water + (S)-lactaldehyde + Nicotinamide adenine dinucleotide => 2 proton + (S)-lactate + Nicotinamide adenine dinucleotide - reduced  (cytosol)
   Genes: 491074.3.peg.2883

17. L-Lactate dehydrogenase, irreversible (L_LACD)
   2 Ferricytochrome c + (S)-lactate => 2 Ferrocytochrome C + 2 proton + pyruvate  (cytosol)
   Genes: (491074.3.peg.1489 and 491074.3.peg.1490) or 491074.3.peg.2884

18. L-Lactate dehydrogenase (ubiquinone) (L_LACD2), EC 1.1.2.3
   (S)-lactate + Ubiquinone-8 => pyruvate + Ubiquinol-8  (cytosol)
   Genes: (491074.3.peg.1489 and 491074.3.peg.1490) or 491074.3.peg.2884

19. L-Lactate dehydrogenase (menaquinone) (L_LACD3), EC 1.1.2.3
   (S)-lactate + Menaquinone 8 => Menaquinol 8 + pyruvate  (cytosol)
   Genes: (491074.3.peg.1489 and 491074.3.peg.1490) or 491074.3.peg.2884

Genes: 491074.3.peg.1946, 491074.3.peg.705, 491074.3.peg.706, 491074.3.peg.1560, 491074.3.peg.252, 491074.3.peg.454, 491074.3.peg.790, 491074.3.peg.2827, 491074.3.peg.55, 491074.3.peg.56, 491074.3.peg.57, 491074.3.peg.58, 491074.3.peg.1415, 491074.3.peg.965, 491074.3.peg.2883, 491074.3.peg.518, 491074.3.peg.1489, 491074.3.peg.1490, 491074.3.peg.2884, 491074.3.peg.1986, 491074.3.peg.230, 491074.3.peg.231, 491074.3.peg.2539, 491074.3.peg.876, 491074.3.peg.1996